Heme synthesis in Cryptobacterium curtum DSM 15641
Subsystem of AGORA 1.03 Cryptobacterium curtum DSM 15641, a genome-scale metabolic model of Cryptobacterium curtum DSM 15641. It holds 6 reactions and 6 genes.

- Coproporphyrinogen III + 2 H+ + O2 -> 2 CO2 + 2 H2O + Protoporphyrinogen IX in the cytosol. Coproporphyrinogen Oxidase (O2 Required) (EC 1.3.3.3), encoded by g.1643.peg.1152.
- Fe2+ + Protoporphyrin -> 2 H+ + Protoheme in the cytosol. Ferrochelatase, Cytosol, encoded by g.1643.peg.932.
- L-Glutamate 1-semialdehyde <-> 5-Amino-4-oxopentanoate in the cytosol. glutamate-1-semialdehyde aminotransferase (EC 5.4.3.8), encoded by g.1643.peg.574.
- 2 5-Amino-4-oxopentanoate -> 2 H2O + H+ + Porphobilinogen in the cytosol. Porphobilinogen Synthase (EC 4.2.1.24), encoded by g.1643.peg.868.
- H2O + 4 Porphobilinogen -> Hydroxymethylbilane + 4 Ammonium in the cytosol. Hydroxymethylbilane Synthase (EC 2.5.1.61, 4.3.1.8), encoded by g.1643.peg.366.
- Hydroxymethylbilane -> H2O + Uroporphyrinogen III in the cytosol. Uroporphyrinogen-Iii Synthase (EC 4.2.1.75), encoded by g.1643.peg.103.

Genes: g.1643.peg.1152, g.1643.peg.932, g.1643.peg.574, g.1643.peg.366, g.1643.peg.868, g.1643.peg.103